One subsystem of 100 (emmaatlls/git_repository_emma), a genome-scale metabolic model of an organism or community that the file does not name: 124 reactions and 56 genes.
The model file names no subsystems; reactions are grouped by the subsystem or pathway that their identifiers have in BiGG, VMH, KEGG or MetaCyc, so a group may be only a fragment of its pathway.

- 2-Phosphoglycolate [extracellular space] + H+ [extracellular space] ⇌ 2-Phosphoglycolate [cytosol] + H+ [cytosol]. 2 Phosphoglycolate transport inout via proton symport, no gene assigned. MetaNetX MNXR94822.
- Ala-Gln [extracellular space] + ATP [cytosol] + H2O [cytosol] → ADP [cytosol] + Ala-Gln [cytosol] + H+ [cytosol] + Phosphate [cytosol]. Dipeptide transport via ABC system ala-gln, encoded by DNMBOK_00936.
- L-alanylglycine [extracellular space] + ATP [cytosol] + H2O [cytosol] → ADP [cytosol] + L-alanylglycine [cytosol] + H+ [cytosol] + Phosphate [cytosol]. Dipeptide transport via ABC system ala-gly, encoded by DNMBOK_00936.
- Ala-His [extracellular space] + ATP [cytosol] + H2O [cytosol] → ADP [cytosol] + Ala-His [cytosol] + H+ [cytosol] + Phosphate [cytosol]. Dipeptide transport via ABC system ala-his, encoded by DNMBOK_00936.
- Ala-Leu [extracellular space] + ATP [cytosol] + H2O [cytosol] → ADP [cytosol] + Ala-Leu [cytosol] + H+ [cytosol] + Phosphate [cytosol]. Dipeptide transport via ABC system ala-leu, encoded by DNMBOK_00936.
- Ala-L-Thr-L [extracellular space] + ATP [cytosol] + H2O [cytosol] → ADP [cytosol] + Ala-L-Thr-L [cytosol] + H+ [cytosol] + Phosphate [cytosol]. Dipeptide transport via ABC system ala-thr, encoded by DNMBOK_00936.
- L-Alanine [extracellular space] + ATP [cytosol] + H2O [cytosol] → ADP [cytosol] + L-Alanine [cytosol] + H+ [cytosol] + Phosphate [cytosol]. L-alanine transport via ABC system, encoded by DNMBOK_03760. MetaNetX MNXR95703.
- L-Arabinose [extracellular space] + H+ [extracellular space] → L-Arabinose [cytosol] + H+ [cytosol]. L-arabinose transport via proton symport, encoded by DNMBOK_02707 or DNMBOK_04447. MetaNetX MNXR95936.
- L-Aspartate [extracellular space] + ATP [cytosol] + H2O [cytosol] → ADP [cytosol] + L-Aspartate [cytosol] + H+ [cytosol] + Phosphate [cytosol]. L-aspartate transport via ABC system (EC 3.6.3.21), encoded by DNMBOK_03760. Rhea 29039, 29040; MetaNetX MNXR96103.
- L-Aspartate [extracellular space] + H+ [extracellular space] → L-Aspartate [cytosol] + H+ [cytosol]. L aspartate reversible transport via proton symport, encoded by DNMBOK_01038. MetaNetX MNXR96106.
- ATP [cytosol] + Biotin [extracellular space] + H2O [cytosol] → ADP [cytosol] + Biotin [cytosol] + H+ [cytosol] + Phosphate [cytosol]. Biotin ABC transporter, encoded by DNMBOK_04694.
- 2 Ferrocytochrome c C42H53FeN8O6S2 [cytosol] + Hydrogen peroxide [periplasm] → 2 Ferricytochrome c C42H52FeN8O6S2 [cytosol] + 2 H2O [periplasm]. Cytochrome c peroxidase, encoded by DNMBOK_04532.
- ATP [cytosol] + Cadmium [cytosol] + H2O [cytosol] → ADP [cytosol] + Cadmium [extracellular space] + H+ [cytosol] + Phosphate [cytosol]. Cadmium transport out via ABC system (EC 3.6.3.3, 3.6.3.46), encoded by DNMBOK_02515. Rhea 12132, 12133; MetaNetX MNXR96495.
- ATP [cytosol] + Choline [extracellular space] + H2O [cytosol] → ADP [cytosol] + Choline [cytosol] + H+ [cytosol] + Phosphate [cytosol]. Choline transport via ABC system, encoded by DNMBOK_01609 or DNMBOK_01901 or DNMBOK_03760. Rhea 38715, 38716; MetaNetX MNXR96691.
- ATP [cytosol] + Choline sulfate [extracellular space] + H2O [cytosol] → ADP [cytosol] + Choline sulfate [cytosol] + H+ [cytosol] + Phosphate [cytosol]. Choline sulfate transport in via ABC system, encoded by DNMBOK_01609 or DNMBOK_01901. MetaNetX MNXR96706.
- ATP [cytosol] + L-Carnitine [extracellular space] + H2O [cytosol] → ADP [cytosol] + L-Carnitine [cytosol] + H+ [cytosol] + Phosphate [cytosol]. L-carnitine transport via ABC system, encoded by DNMBOK_01609 or DNMBOK_01901. Rhea 38719, 38720; MetaNetX MNXR96905.
- Chromate [cytosol] + H+ [extracellular space] → Chromate [extracellular space] + H+ [cytosol]. Chromate transport out via proton antiport, no gene assigned. MetaNetX MNXR96913.
- ATP [cytosol] + L-Cysteine [extracellular space] + H2O [cytosol] → ADP [cytosol] + L-Cysteine [cytosol] + H+ [cytosol] + Phosphate [cytosol]. L-cysteine transport via ABC system (EC 3.6.3.21), encoded by DNMBOK_03760 or DNMBOK_05098. Rhea 29783, 29784; MetaNetX MNXR97025.
- Chloride [extracellular space] ⇌ Chloride [cytosol]. Major Facilitator(MFS) TCDB:2.A.1.14.6, encoded by DNMBOK_02830 or DNMBOK_04411. Rhea 29823, 29824; MetaNetX MNXR96797.
- Dodecanoate (n-C12:0) [periplasm] + H+ [periplasm] → Dodecanoate (n-C12:0) [cytosol] + H+ [cytosol]. Dodecanoate transport via proton symport, no gene assigned. MetaNetX MNXR97210.
- Dextrin [extracellular space] + H+ [extracellular space] → Dextrin [cytosol] + H+ [cytosol]. Dextrin transport in via proton symport, no gene assigned. MetaNetX MNXR97260.
- Ala L asp L [extracellular space] + ATP [cytosol] + H2O [cytosol] → ADP [cytosol] + Ala L asp L [cytosol] + H+ [cytosol] + Phosphate [cytosol]. Dipeptide transport via ABC system  ala asp, encoded by DNMBOK_00936. Rhea 37263, 37264; MetaNetX MNXR97467.
- ATP [cytosol] + Gly glu L [extracellular space] + H2O [cytosol] → ADP [cytosol] + Gly glu L [cytosol] + H+ [cytosol] + Phosphate [cytosol]. Dipeptide transport via ABC system  gly glu, encoded by DNMBOK_00936. MetaNetX MNXR97468.
- ATP [cytosol] + H2O [cytosol] + Met L ala L C8H16N2O3S [extracellular space] → ADP [cytosol] + H+ [cytosol] + Met L ala L C8H16N2O3S [cytosol] + Phosphate [cytosol]. Dipeptide transport via ABC system  met ala, encoded by DNMBOK_00936. MetaNetX MNXR97470.
- ATP [cytosol] + Gly asp L [extracellular space] + H2O [cytosol] → ADP [cytosol] + Gly asp L [cytosol] + H+ [cytosol] + Phosphate [cytosol]. Dipeptide transport via ABC system  gly asp, encoded by DNMBOK_00936. MetaNetX MNXR142734.
- ATP [cytosol] + Gly pro L C7H12N2O3 [extracellular space] + H2O [cytosol] → ADP [cytosol] + Gly pro L C7H12N2O3 [cytosol] + H+ [cytosol] + Phosphate [cytosol]. Dipeptide transport via ABC system  gly pro L, encoded by DNMBOK_00936. MetaNetX MNXR97472.
- ATP [cytosol] + Cys Gly [extracellular space] + H2O [cytosol] → ADP [cytosol] + Cys Gly [cytosol] + H+ [cytosol] + Phosphate [cytosol]. Dipeptide transport via ABC system  cgly, encoded by DNMBOK_00936. MetaNetX MNXR96656.
- Ala L glu L [extracellular space] + ATP [cytosol] + H2O [cytosol] → ADP [cytosol] + Ala L glu L [cytosol] + H+ [cytosol] + Phosphate [cytosol]. Dipeptide transport via ABC system  ala glu, encoded by DNMBOK_00936. MetaNetX MNXR97474.
- ATP [cytosol] + Gly asn L [extracellular space] + H2O [cytosol] → ADP [cytosol] + Gly asn L [cytosol] + H+ [cytosol] + Phosphate [cytosol]. Dipeptide transport via ABC system  gly asn, encoded by DNMBOK_00936. MetaNetX MNXR97479.
- ATP [cytosol] + Fe2+ [extracellular space] + H2O [cytosol] → ADP [cytosol] + Fe2+ [cytosol] + H+ [cytosol] + Phosphate [cytosol]. Iron (II) transport via ABC system, encoded by DNMBOK_00469 or DNMBOK_01423 or DNMBOK_01495 or DNMBOK_03270 or DNMBOK_04665. MetaNetX MNXR99504.
- ATP [cytosol] + Iron (Fe3+) [extracellular space] + H2O [cytosol] → ADP [cytosol] + Iron (Fe3+) [cytosol] + H+ [cytosol] + Phosphate [cytosol]. Iron (III) transport via ABC system (EC 3.6.3.30), encoded by DNMBOK_04668 or DNMBOK_04902. Rhea 12332, 12333; MetaNetX MNXR99525.
- ATP [cytosol] + 2 Citrate [extracellular space] + Iron (Fe3+) [extracellular space] + H2O [cytosol] → ADP [cytosol] + 2 Citrate [cytosol] + Iron (Fe3+) [cytosol] + H+ [cytosol] + Phosphate [cytosol]. Iron  III  dicitrate transport via ABC system, encoded by DNMBOK_04667. MetaNetX MNXR99538.
- D-Fructose [periplasm] + H+ [periplasm] → D-Fructose [cytosol] + H+ [cytosol]. D-fructose transport in via proton symport (periplasm), encoded by DNMBOK_02707. MetaNetX MNXR99664.
- Fumarate [extracellular space] + H+ [extracellular space] → Fumarate [cytosol] + H+ [cytosol]. Fumarate reversible transport via symport, encoded by DNMBOK_03889 or DNMBOK_04692. MetaNetX MNXR99713.
- D-Galactose [extracellular space] + H+ [extracellular space] → D-Galactose [cytosol] + H+ [cytosol]. D galactose transport in via proton symport, encoded by DNMBOK_02707 or DNMBOK_03938. Rhea 29019, 29020; MetaNetX MNXR100026.
- D Gluconate [extracellular space] + H+ [extracellular space] → D Gluconate [cytosol] + H+ [cytosol]. D gluconate transport via proton symport, encoded by DNMBOK_00177. Rhea 28831, 28832; MetaNetX MNXR100209.
- D-Gluconate [extracellular space] + H+ [extracellular space] → D-Gluconate [cytosol] + H+ [cytosol]. D-gluconate transport via proton symport, reversible, encoded by DNMBOK_00177 or DNMBOK_03741. Rhea 28831, 28832; MetaNetX MNXR100209.
- ATP [cytosol] + L-Glutamine [extracellular space] + H2O [cytosol] → ADP [cytosol] + L-Glutamine [cytosol] + H+ [cytosol] + Phosphate [cytosol]. L-glutamine transport via ABC system (EC 3.6.3.21), encoded by DNMBOK_03760. Rhea 29895, 29896; MetaNetX MNXR100258.
- ATP [cytosol] + Beta-1,3/1,4-glucan (Barley, n=6, Glc beta1->3,4 Glc) [extracellular space] + H2O [cytosol] → ADP [cytosol] + Beta-1,3/1,4-glucan (Barley, n=6, Glc beta1->3,4 Glc) [cytosol] + H+ [cytosol] + Phosphate [cytosol]. Glucan transport via ATP transporter, no gene assigned. MetaNetX MNXR100279.
- ATP [cytosol] + Beta-1,3/1,4-glucan (Barley, n=4, Glc beta1->3,4 Glc) [extracellular space] + H2O [cytosol] → ADP [cytosol] + Beta-1,3/1,4-glucan (Barley, n=4, Glc beta1->3,4 Glc) [cytosol] + H+ [cytosol] + Phosphate [cytosol]. Glucan transport via ATP transporter, no gene assigned. MetaNetX MNXR100280.
- ATP [cytosol] + L-Glutamate [extracellular space] + H2O [cytosol] → ADP [cytosol] + L-Glutamate [cytosol] + H+ [cytosol] + Phosphate [cytosol]. L-glutamate transport via ABC system (EC 3.6.3.21), encoded by DNMBOK_03760. Rhea 29035, 29036; MetaNetX MNXR100299.
- L-Glutamate [extracellular space] + H+ [extracellular space] → L-Glutamate [cytosol] + H+ [cytosol]. L glutamate transport via proton symport  reversible, encoded by DNMBOK_01038. MetaNetX MNXR100300.
- L-Glutamate [extracellular space] + Sodium [extracellular space] → L-Glutamate [cytosol] + Sodium [cytosol]. Na+/glutamate symport, encoded by DNMBOK_01038 or DNMBOK_03951. Rhea 29031, 29032; MetaNetX MNXR100285.
- ATP [cytosol] + Glycine betaine [extracellular space] + H2O [cytosol] → ADP [cytosol] + Glycine betaine [cytosol] + H+ [cytosol] + Phosphate [cytosol]. Glycine betaine transport via ABC system, encoded by DNMBOK_01609 or DNMBOK_03760. Rhea 32783, 32784; MetaNetX MNXR100314.
- ATP [cytosol] + Gly-Cys [extracellular space] + H2O [cytosol] → ADP [cytosol] + Gly-Cys [cytosol] + Phosphate [cytosol]. Gly-Cys ABC transporters, encoded by DNMBOK_00936.
- ATP [cytosol] + Gly-Gln [extracellular space] + H2O [cytosol] → ADP [cytosol] + Gly-Gln [cytosol] + H+ [cytosol] + Phosphate [cytosol]. Dipeptide transport via ABC system gly-gln, encoded by DNMBOK_00936.
- ATP [cytosol] + Glycine-glycine-glutamine tripeptide [extracellular space] + H2O [cytosol] → ADP [cytosol] + Glycine-glycine-glutamine tripeptide [cytosol] + H+ [cytosol] + Phosphate [cytosol]. Tripeptide transport, encoded by DNMBOK_00936.
- ATP [cytosol] + Gly-Leu [extracellular space] + H2O [cytosol] → ADP [cytosol] + Gly-Leu [cytosol] + Phosphate [cytosol]. Gly-Leu ABC transporters, encoded by DNMBOK_00936.
- ATP [cytosol] + Gly-Met [extracellular space] + H2O [cytosol] → ADP [cytosol] + Gly-Met [cytosol] + H+ [cytosol] + Phosphate [cytosol]. Dipeptide transport via ABC system gly-met, encoded by DNMBOK_00936.
- ATP [cytosol] + Gly-Phe [extracellular space] + H2O [cytosol] → ADP [cytosol] + Gly-Phe [cytosol] + Phosphate [cytosol]. Gly-Phe ABC transporters, encoded by DNMBOK_00936.
- ATP [cytosol] + Gly-Tyr [extracellular space] + H2O [cytosol] → ADP [cytosol] + Gly-Tyr [cytosol] + Phosphate [cytosol]. Gly-Try ABC transporters, encoded by DNMBOK_00936.
- ATP [cytosol] + Reduced glutathione [extracellular space] + H2O [cytosol] → ADP [cytosol] + Reduced glutathione [cytosol] + H+ [cytosol] + Phosphate [cytosol]. Glutathione transport, encoded by DNMBOK_03760 or DNMBOK_04694 or DNMBOK_05098.
- Hydrogen sulfide [cytosol] ⇌ Hydrogen sulfide [extracellular space]. H2s transport (diffusion), spontaneous (no gene). MetaNetX MNXR100494.
- H+ [periplasm] + Hexadecanoate (n-C16:0) [periplasm] → H+ [cytosol] + Hexadecanoate (n-C16:0) [cytosol]. Hexadecanoate transport via proton symport, no gene assigned. MetaNetX MNXR100583.
- ATP [cytosol] + H2O [cytosol] + L-Histidine [extracellular space] → ADP [cytosol] + H+ [cytosol] + L-Histidine [cytosol] + Phosphate [cytosol]. L-histidine transport via ABC system (EC 3.6.3.21), encoded by DNMBOK_03760 or DNMBOK_04694. Rhea 29891, 29892; MetaNetX MNXR100644.
- 4-Amino-5-hydroxymethyl-2-methylpyrimidine [extracellular space] + ATP [cytosol] + H2O [cytosol] → 4-Amino-5-hydroxymethyl-2-methylpyrimidine [cytosol] + ADP [cytosol] + H+ [cytosol] + Phosphate [cytosol]. Hydroxymethl pyrimidine phosphate ABC transport, encoded by DNMBOK_01790.
- ATP [cytosol] + H2O [cytosol] + L-Isoleucine [extracellular space] → ADP [cytosol] + H+ [cytosol] + L-Isoleucine [cytosol] + Phosphate [cytosol]. L-isoleucine transport via ABC system, encoded by DNMBOK_03760. Rhea 29819, 29820; MetaNetX MNXR100821.
- ATP [cytosol] + H2O [cytosol] + Potassium [extracellular space] → ADP [cytosol] + H+ [cytosol] + Potassium [cytosol] + Phosphate [cytosol]. Potassium ABC transporter (EC 3.6.3.10, 3.6.3.12), encoded by (DNMBOK_01599 and DNMBOK_01600) or (DNMBOK_01599 and DNMBOK_01600 and DNMBOK_01601). Rhea 16777, 16778; MetaNetX MNXR100657.
- Potassium [extracellular space] ⇌ Potassium [cytosol]. Potassium transport via uniport (facilitated diffusion), encoded by DNMBOK_02397. Rhea 29463, 29464; MetaNetX MNXR100950.
- L-Cysteate [extracellular space] + ATP [cytosol] + H2O [cytosol] → L-Cysteate [cytosol] + ADP [cytosol] + H+ [cytosol] + Phosphate [cytosol]. Cysteate transport via ABC system, encoded by DNMBOK_01901. MetaNetX MNXR101033.
- ATP [cytosol] + H2O [cytosol] + L-Leucine [extracellular space] → ADP [cytosol] + H+ [cytosol] + L-Leucine [cytosol] + Phosphate [cytosol]. L-leucine transport via ABC system, encoded by DNMBOK_03760. Rhea 29807, 29808; MetaNetX MNXR101054.
- ATP [cytosol] + H2O [cytosol] + Laminaribiose [extracellular space] → ADP [cytosol] + H+ [cytosol] + Laminaribiose [cytosol] + Phosphate [cytosol]. Laminoribiose transport via ABC-transporter, no gene assigned. MetaNetX MNXR101099.
- ATP [cytosol] + H2O [cytosol] + Lysine-glutamine-glycine tripeptide [extracellular space] → ADP [cytosol] + H+ [cytosol] + Lysine-glutamine-glycine tripeptide [cytosol] + Phosphate [cytosol]. Tripeptide transport, encoded by DNMBOK_00936.
- ATP [cytosol] + H2O [cytosol] + Maltoheptaose [extracellular space] → ADP [cytosol] + H+ [cytosol] + Maltoheptaose [cytosol] + Phosphate [cytosol]. MALTHPabc, no gene assigned. MetaNetX MNXR101352.
- H+ [extracellular space] + L-Malate [extracellular space] → H+ [cytosol] + L-Malate [cytosol]. L malate reversible transport via proton symport, encoded by DNMBOK_03889 or DNMBOK_04692. MetaNetX MNXR101372.
- L-Malate [extracellular space] + Sodium [extracellular space] → L-Malate [cytosol] + Sodium [cytosol]. Namalate symporter, encoded by DNMBOK_04692. MetaNetX MNXR101368.
- ATP [cytosol] + H2O [cytosol] + Mannotetraose [extracellular space] → ADP [cytosol] + H+ [cytosol] + Mannotetraose [cytosol] + Phosphate [cytosol]. Mannotetraose transport via ABC transporter, no gene assigned. MetaNetX MNXR101399.
- ATP [cytosol] + H2O [cytosol] + D-Methionine [extracellular space] → ADP [cytosol] + H+ [cytosol] + D-Methionine [cytosol] + Phosphate [cytosol]. D-methionine transport via ABC system, encoded by DNMBOK_01609 or DNMBOK_03760 or DNMBOK_05098. Rhea 29767, 29768; MetaNetX MNXR101472.
- ATP [cytosol] + H2O [cytosol] + L methionine R oxide [extracellular space] → ADP [cytosol] + H+ [cytosol] + L methionine R oxide [cytosol] + Phosphate [cytosol]. L methionine R oxide transport via ABC system, encoded by DNMBOK_01609 or DNMBOK_03760. MetaNetX MNXR101487.
- ATP [cytosol] + H2O [cytosol] + L Methionine S oxide [extracellular space] → ADP [cytosol] + H+ [cytosol] + L Methionine S oxide [cytosol] + Phosphate [cytosol]. L methionine S oxide transport via ABC system, encoded by DNMBOK_01609 or DNMBOK_03760. MetaNetX MNXR101482.
- ATP [cytosol] + H2O [cytosol] + L-Methionine [extracellular space] → ADP [cytosol] + H+ [cytosol] + L-Methionine [cytosol] + Phosphate [cytosol]. L-methionine transport via ABC system, encoded by DNMBOK_01609 or DNMBOK_03760 or DNMBOK_05098. Rhea 29779, 29780; MetaNetX MNXR101489.
- Magnesium [cytosol] ⇌ Magnesium [extracellular space]. Magnesium transport in/out via permease (no H+), encoded by DNMBOK_00367 or DNMBOK_02315 or DNMBOK_02913 or DNMBOK_04717 or DNMBOK_04886. Rhea 29827, 29828; MetaNetX MNXR101507.
- ATP [cytosol] + H2O [cytosol] + Manganese [extracellular space] → ADP [cytosol] + H+ [cytosol] + Manganese [cytosol] + Phosphate [cytosol]. Manganese transport via ABC system (EC 3.6.3.35), encoded by DNMBOK_03871. Rhea 17365, 17366; MetaNetX MNXR101680.
- H+ [extracellular space] + Manganese [extracellular space] → H+ [cytosol] + Manganese [cytosol]. Manganese transport in via proton symport, encoded by DNMBOK_00441. Rhea 29007, 29008; MetaNetX MNXR101681.
- ATP [cytosol] + H2O [cytosol] + Methanesulfonate [extracellular space] → ADP [cytosol] + H+ [cytosol] + Methanesulfonate [cytosol] + Phosphate [cytosol]. Methanesulfonate transport via ABC system, encoded by DNMBOK_01901. MetaNetX MNXR101741.
- H+ [periplasm] + Octadecanoate (n-C18:0) [periplasm] → H+ [cytosol] + Octadecanoate (n-C18:0) [cytosol]. Octadecanoate transport via proton symport, no gene assigned. MetaNetX MNXR102142.
- H+ [periplasm] + Octadecenoate (n-C18:1) [periplasm] → H+ [cytosol] + Octadecenoate (n-C18:1) [cytosol]. Octadecenoate transport via proton symport, no gene assigned. MetaNetX MNXR102143.
- ATP [cytosol] + H2O [cytosol] + Phosphate [extracellular space] → ADP [cytosol] + H+ [cytosol] + 2 Phosphate [cytosol]. Phosphate transport via ABC system (EC 3.6.3.27), encoded by DNMBOK_00013 or DNMBOK_01901. Rhea 24440, 24441; MetaNetX MNXR102870.
- H2O [cytosol] + Sodium [cytosol] + Diphosphate [cytosol] → H+ [cytosol] + Sodium [extracellular space] + 2 Phosphate [cytosol]. Inorganic diphosphatase (sodium translocation), encoded by DNMBOK_01001. MetaNetX MNXR103072.
- ATP [cytosol] + H2O [cytosol] + L-Proline [extracellular space] → ADP [cytosol] + H+ [cytosol] + Phosphate [cytosol] + L-Proline [cytosol]. L-proline transport via ABC system, encoded by DNMBOK_03760 or DNMBOK_04694. Rhea 29815, 29816; MetaNetX MNXR103210.
- ATP [cytosol] + H2O [cytosol] + Putrescine [extracellular space] → ADP [cytosol] + H+ [cytosol] + Phosphate [cytosol] + Putrescine [cytosol]. Putrescine transport via ABC system (EC 3.6.3.31), encoded by DNMBOK_04902. Rhea 29995, 29996; MetaNetX MNXR103338.
- Agmatine [periplasm] + Putrescine [cytosol] ⇌ Agmatine [cytosol] + Putrescine [periplasm]. Agmatine/putrescine antiporter (periplasm), no gene assigned. MetaNetX MNXR95553.
- H+ [extracellular space] + Raffinose [extracellular space] → H+ [cytosol] + Raffinose [cytosol]. Raffinose transport in via proton symport, no gene assigned. MetaNetX MNXR103416.
- H+ [extracellular space] + Riboflavin C17H20N4O6 [extracellular space] → H+ [cytosol] + Riboflavin C17H20N4O6 [cytosol]. Riboflavin transport in via proton symport, encoded by DNMBOK_04694. MetaNetX MNXR104030.
- ATP [cytosol] + H2O [cytosol] + L-Rhamnose [extracellular space] → ADP [cytosol] + H+ [cytosol] + Phosphate [cytosol] + L-Rhamnose [cytosol]. L-rhamnose transport (ATP-dependent), encoded by DNMBOK_04694. MetaNetX MNXR104040.
- ATP [cytosol] + H2O [cytosol] + Serine-glutamine-glycine tripeptide [extracellular space] → ADP [cytosol] + H+ [cytosol] + Phosphate [cytosol] + Serine-glutamine-glycine tripeptide [cytosol]. Tripeptide transport, encoded by DNMBOK_00936.
- H+ [extracellular space] + Shikimate [extracellular space] → H+ [cytosol] + Shikimate [cytosol]. SKMt2, encoded by DNMBOK_04466. Rhea 28971, 28972; MetaNetX MNXR104393.
- ATP [cytosol] + H2O [cytosol] + Iron bound extracellular staphyloferrin B [extracellular space] → ADP [cytosol] + Fe2+ [cytosol] + H+ [cytosol] + Phosphate [cytosol] + Staphyloferrin B [cytosol]. Siderophore Mediated Iron Acquisition: Staphyloferrin A transport via ABC, encoded by DNMBOK_04665.
- ATP [cytosol] + H2O [cytosol] + Iron bound extracellular staphyloferrin A [extracellular space] → ADP [cytosol] + Fe2+ [cytosol] + H+ [cytosol] + Phosphate [cytosol] + Staphyloferrin A [cytosol]. Siderophore Mediated Iron Acquisition: Staphyloferrin B transport via ABC, encoded by DNMBOK_04665.
- ATP [cytosol] + H2O [cytosol] + Staphyloferrin A [cytosol] → ADP [cytosol] + H+ [cytosol] + Phosphate [cytosol] + Staphyloferrin A [extracellular space]. Siderophore Mediated Iron Acquisition: Staphyloferrin A export, encoded by DNMBOK_04665.
- Staphyloferrin A [cytosol] → Staphyloferrin A [extracellular space]. STFRNAt, encoded by DNMBOK_00181 and DNMBOK_00784.
- H+ [extracellular space] + Sulfate [extracellular space] → H+ [cytosol] + Sulfate [cytosol]. Sulfate transport in via proton symport, encoded by DNMBOK_01382. Rhea 28574, 28575; MetaNetX MNXR104466.
- ATP [cytosol] + H2O [cytosol] + Spermidine [extracellular space] → ADP [cytosol] + H+ [cytosol] + Phosphate [cytosol] + Spermidine [cytosol]. Spermidine transport via ABC system (EC 3.6.3.31), encoded by DNMBOK_04902. Rhea 29999, 30000; MetaNetX MNXR104494.
- ATP [cytosol] + H2O [cytosol] + Sulfate [extracellular space] → ADP [cytosol] + H+ [cytosol] + Phosphate [cytosol] + Sulfate [cytosol]. Sulfate transport via ABC system (EC 3.6.3.25), encoded by DNMBOK_04694. Rhea 10192, 10193; MetaNetX MNXR104655.
- Sulfur [extracellular space] ⇌ Sulfur [cytosol]. Sulfur diffusion, spontaneous (no gene). MetaNetX MNXR138845.
- ATP [cytosol] + H2O [cytosol] + Taurine [extracellular space] → ADP [cytosol] + H+ [cytosol] + Phosphate [cytosol] + Taurine [cytosol]. Taurine transport via ABC system (EC 3.6.3.36), encoded by DNMBOK_01901 or DNMBOK_03104. Rhea 14613, 14614; MetaNetX MNXR104732.
- ATP [cytosol] + H2O [cytosol] + Thiamin [extracellular space] → ADP [cytosol] + H+ [cytosol] + Phosphate [cytosol] + Thiamin [cytosol]. Thiamine transport via ABC system, encoded by DNMBOK_01790. MetaNetX MNXR138862.
- H+ [extracellular space] + Thiosulfate [extracellular space] → H+ [cytosol] + Thiosulfate [cytosol]. Thiosulfate permease, encoded by DNMBOK_04367.
- ATP [cytosol] + H2O [cytosol] + Thiosulfate [extracellular space] → ADP [cytosol] + H+ [cytosol] + Phosphate [cytosol] + Thiosulfate [cytosol]. Thiosulfate transport via ABC system (EC 3.6.3.25), encoded by DNMBOK_04694. Rhea 29871, 29872; MetaNetX MNXR104964.
- H+ [periplasm] + Tetradecanoate (n-C14:0) [periplasm] → H+ [cytosol] + Tetradecanoate (n-C14:0) [cytosol]. Tetradecanoate transport via proton symport, no gene assigned. MetaNetX MNXR104971.
- ATP [cytosol] + H2O [cytosol] + L-Valine [extracellular space] → ADP [cytosol] + H+ [cytosol] + Phosphate [cytosol] + L-Valine [cytosol]. L-valine transport via ABC system, encoded by DNMBOK_03760. Rhea 29803, 29804; MetaNetX MNXR105187.
- ATP [cytosol] + H2O [cytosol] + Xylotriose [extracellular space] → ADP [cytosol] + H+ [cytosol] + Phosphate [cytosol] + Xylotriose [cytosol]. Xylotriose ABC transport, no gene assigned. MetaNetX MNXR105250.
- ATP [cytosol] + H2O [cytosol] + Xylan (4 backbone units, 1 glcur side chain) [extracellular space] → ADP [cytosol] + H+ [cytosol] + Phosphate [cytosol] + Xylan (4 backbone units, 1 glcur side chain) [cytosol]. Oligo-xylan ABC transport, no gene assigned. MetaNetX MNXR105251.
- ATP [cytosol] + H2O [cytosol] + Xylobiose [extracellular space] → ADP [cytosol] + H+ [cytosol] + Phosphate [cytosol] + Xylobiose [cytosol]. Xylobiose ABC transport, no gene assigned. MetaNetX MNXR105252.
- ATP [cytosol] + H2O [cytosol] + D-Xylose [extracellular space] → ADP [cytosol] + H+ [cytosol] + Phosphate [cytosol] + D-Xylose [cytosol]. D-xylose transport via ABC system, encoded by DNMBOK_03641. Rhea 29899, 29900; MetaNetX MNXR105268.
- H+ [extracellular space] + D-Xylose [extracellular space] → H+ [cytosol] + D-Xylose [cytosol]. D-xylose transport in via proton symport, encoded by DNMBOK_02707. Rhea 28959, 28960; MetaNetX MNXR105271.
- ATP [cytosol] + H2O [cytosol] + Zinc [extracellular space] → ADP [cytosol] + H+ [cytosol] + Phosphate [cytosol] + Zinc [cytosol]. Zinc transport via ABC system (EC 3.6.3.5), encoded by DNMBOK_02297 or DNMBOK_02515 or DNMBOK_04694. Rhea 29795, 29796; MetaNetX MNXR105281.
- Folate [extracellular space] → Folate [cytosol]. Facilitated diffusion, encoded by DNMBOK_04694. MetaNetX MNXR105408.
- R Acetoin [extracellular space] + ATP [cytosol] + H2O [cytosol] → R Acetoin [cytosol] + ADP [cytosol] + H+ [cytosol] + Phosphate [cytosol]. Acetoin transport via ABC system, encoded by DNMBOK_01200. MetaNetX MNXR95424.
- R Acetoin [cytosol] + ATP [cytosol] + H2O [cytosol] → R Acetoin [extracellular space] + ADP [cytosol] + H+ [cytosol] + Phosphate [cytosol]. Acetoin efflux  via ABC system, encoded by DNMBOK_01200. MetaNetX MNXR95425.
- Co2+ [cytosol] ⇌ Co2+ [extracellular space]. Cobalt (Co+2) transport via diffusion (extracellular to cytoplasm), encoded by DNMBOK_02315 or DNMBOK_04717 or DNMBOK_04886. Rhea 28578, 28579; MetaNetX MNXR96821.
- ATP [cytosol] + Co2+ [extracellular space] + H2O [cytosol] → ADP [cytosol] + Co2+ [cytosol] + H+ [cytosol] + Phosphate [cytosol]. Cobalt transport via ABC system, encoded by DNMBOK_04496. Rhea 32779, 32780; MetaNetX MNXR96862.
- ATP [cytosol] + Copper [extracellular space] + H2O [cytosol] → ADP [cytosol] + Copper [cytosol] + H+ [cytosol] + Phosphate [cytosol]. Copper transport via ABC system (EC 3.6.3.4), encoded by DNMBOK_02877. Rhea 10376, 10377; MetaNetX MNXR96952.
- ATP [cytosol] + Copper [cytosol] + H2O [cytosol] → ADP [cytosol] + Copper [extracellular space] + H+ [cytosol] + Phosphate [cytosol]. Copper export via ATPase (EC 3.6.3.4), encoded by DNMBOK_02202 or DNMBOK_02877. Rhea 10376, 10377; MetaNetX MNXR96950.
- ATP [cytosol] + H2O [cytosol] + Nickel [extracellular space] → ADP [cytosol] + H+ [cytosol] + Nickel [cytosol] + Phosphate [cytosol]. Nickel transport via ABC system (EC 3.6.3.24), encoded by DNMBOK_03760. Rhea 15557, 15558; MetaNetX MNXR101959.
- Nickel [cytosol] ⇌ Nickel [extracellular space]. Nickel transport in/out via permease(noH+), encoded by DNMBOK_02315. Rhea 29831, 29832; MetaNetX MNXR101958.
- ATP [cytosol] + H2O [cytosol] + D-Ribose [extracellular space] → ADP [cytosol] + H+ [cytosol] + Phosphate [cytosol] + D-Ribose [cytosol]. D-ribose transport via ABC system (EC 3.6.3.17), encoded by DNMBOK_00762 or (DNMBOK_03926 and DNMBOK_04310). Rhea 29903, 29904; MetaNetX MNXR104034.
- ATP [cytosol] + H2O [cytosol] + D-Ribose [cytosol] → ADP [cytosol] + H+ [cytosol] + Phosphate [cytosol] + D-Ribose [extracellular space]. D ribose transport out via ABC system, encoded by DNMBOK_00762. Rhea 29903, 29904; MetaNetX MNXR104035.
Boundary reactions, extracellular space, both ways: L Arabinitol; Methanethiol; Dihydroxyacetone.
Boundary reactions, cytosol, both ways: Arsenite.
Boundary reactions, extracellular space, leaves the system: Pimelate.
Boundary reactions, cytosol, leaves the system: Staphyloferrin B.

Subsystem: Transport